One subsystem of SRR9205807.asm1 (Gibbons-Lab/2021_microbiome_course_data), a genome-scale metabolic model of an organism or community that the file does not name: 5 reactions and 6 genes.
The model file names no subsystems; reactions are grouped by the subsystem or pathway that their identifiers have in BiGG, VMH, KEGG or MetaCyc, so a group may be only a fragment of its pathway.

reaction | equation | compartment | EC | gene rule | PMID
Acetyl CoA C acyltransferase  decanoyl CoA | Acetyl-CoA + Decanoyl CoA ⇌ 3-Oxododecanoyl-CoA + CoA | cytosol | 2.3.1.16 | - | -
Acyl CoA dehydrogenase  2 methylbutnoyl CoA | 2 2-Methylbutanoyl-CoA + O2 → 2 Trans-2-Methylbut-2-enoyl-CoA + 2 H2O | cytosol | 1.3.99.2 | k141_40_154 | -
Acyl CoA dehydrogenase  decanoyl CoA | Decanoyl CoA + NAD+ ⇌ Trans-Dec-2-enoyl-CoA + H+ + NADH | cytosol | 1.3.99.3 | k141_40_154 | -
Acyl-CoA dehydrogenase (hexadecanoyl-CoA) | NAD+ + Palmitoyl-CoA (n-C16:0CoA) ⇌ H+ + Trans-Hexadec-2-enoyl-CoA + NADH | cytosol | - | k141_40_154 | -
B-ketoacyl synthetase (n-C14:0) | Acetyl-CoA + 17 H+ + 6 Malonyl CoA + 12 NADPH → 6 CO2 + 7 CoA + 5 H2O + 12 NADP+ + Tetradecanoate (n-C14:0) | cytosol | 2.3.1.41 | (k141_22_2 and k141_26_8 and k141_27_57 and k141_36_33) or (k141_22_2 and k141_26_8 and k141_27_57 and k141_33_222 and k141_36_33) | -

Genes: k141_40_154, k141_22_2, k141_26_8, k141_27_57, k141_36_33, k141_33_222

Subsystem: Lipids